Mus musculus (BaloniLab/iMiceBrain): Tyrosine metabolism
Organism: Mus musculus
58 reactions and 37 genes.

- 3'-Phosphoadenylyl Sulfate + 3,3,5-Triiodo-L-Thyronine → H+ + Adenosine 3,5-Bismonophosphate + Triiodothyronine Sulfate in the cytoplasm. Triiodothyronine Sulfotransferase (EC 2.8.2.1), encoded by Sult1a1.
- Oxygen + 5,6,7,8-Tetrahydrobiopterin + L-Tyrosine → L-Dopa + 4A-Hydroxytetrahydrobiopterin in the cytoplasm. Tyrosine 3-monooxygenase, encoded by Th.
- H+ + L-Dopa → CO2 + Dopamine in the cytoplasm. 3-Hydroxy-L-tyrosine carboxy-lyase (EC 4.1.1.28), encoded by Ddc.
- H2O + Oxygen + Dopamine → Hydrogen Peroxide + Ammonium + 3,4-Dihydroxyphenylacetaldehyde in the cytoplasm. 4-(2-Aminoethyl)-1,2-benzenediol:oxygen oxidoreductase(deaminating)(flavin-containing) (EC 1.4.3.21, 1.4.3.4, 1.4.9.2, 1.4.99.4), encoded by Maob or Aoc3 or Aoc1 or Aoc2 or Maoa.
- H2O + NAD+ + 3,4-Dihydroxyphenylacetaldehyde → 2 H+ + NADH + (3,4-Dihydroxyphenyl)Acetate in the cytoplasm. Aldehyde dehydrogenase  3 4 dihydroxyphenylacetaldehyde  NAD (EC 1.2.1.29, 1.2.1.3, 1.2.1.5), encoded by Aldh3a1 or Aldh3b3 or Aldh3b2 or Aldh1a3 or Aldh3b1.
- (3,4-Dihydroxyphenyl)Acetate + S-Adenosyl-L-Methionine → H+ + S-Adenosyl-L-Homocysteine + Homovanillate in the cytoplasm. 3,4-Dihydroxyphenylacetate:amet O-methyltransferase (EC 2.1.1.6), encoded by Comt.
- H2O + NAD+ + (4-Hydroxy-3-Methoxyphenyl)Acetaldehyde ⇌ 2 H+ + NADH + Homovanillate in the cytoplasm. 3-Methoxy-4-hydroxyphenylacetaldehyde:NAD+ oxidoreductase (EC 1.2.1.5), encoded by Aldh3a1 or Aldh3b1 or Aldh3b3 or Aldh3b2 or Aldh1a3.
- H2O + NADP+ + 3,4-Dihydroxyphenylacetaldehyde ⇌ 2 H+ + NADPH + (3,4-Dihydroxyphenyl)Acetate in the cytoplasm. 34DHPLACOX LPAREN NADP RPAREN (EC 1.2.1.5), encoded by Aldh3b3 or Aldh3b2 or Aldh3b1 or Aldh3a1.
- Oxygen + H+ + Dopamine + L-Ascorbate → H2O + Norepinephrine + Dehydroascorbide in the cytoplasm. Dopamine Beta-Monooxygenase, encoded by Moxd1 or Dbh.
- H2O + Oxygen + Norepinephrine → Hydrogen Peroxide + Ammonium + 3,4-Dihydroxymandelaldehyde in the cytoplasm. 4-[(1R)-2-Amino-1-hydroxyethyl]-1,2-benzenediol:oxygen oxidoreductase(deaminating)(flavin-containing) (EC 1.4.3.4), encoded by Maoa or Maob.
- H2O + NAD+ + 3,4-Dihydroxymandelaldehyde → 2 H+ + NADH + 3,4-Dihydroxymandelate in the cytoplasm. 3,4-Dihydroxymandelaldehyde:NAD+ oxidoreductase (EC 1.2.1.5), encoded by Aldh3b1 or Aldh3a1 or Aldh1a3.
- H2O + NADP+ + 3,4-Dihydroxymandelaldehyde ⇌ 2 H+ + NADPH + 3,4-Dihydroxymandelate in the cytoplasm. 3,4-Dihydroxymandelaldehyde:NADP+ oxidoreductase (EC 1.2.1.5), encoded by Aldh3b1 or Aldh3b3 or Aldh3b2.
- S-Adenosyl-L-Methionine + Norepinephrine → H+ + S-Adenosyl-L-Homocysteine + Adrenaline in the cytoplasm. Noradrenaline N-methyltransferase (EC 2.1.1.28), encoded by Pnmt.
- H2O + Oxygen + Adrenaline → Hydrogen Peroxide + 3,4-Dihydroxymandelaldehyde + Methylammonium in the cytoplasm. 4-[(1R)-1-Hydroxy-2-(methylamino)ethyl]-1,2-benzenediol:oxygen oxidoreductase(deaminating)(flavin-containing) (EC 1.4.3.4), encoded by Maoa or Maob.
- H2O + Oxygen + Methylammonium → Hydrogen Peroxide + Ammonium + Formaldehyde in the cytoplasm. Methylamine:oxygen oxidoreductase (deaminating) (copper-containing) (EC 1.4.3.21, 1.4.3.6), encoded by Aoc3 or Aoc1 or Aoc2.
- NAD+ + Reduced Glutathione + Formaldehyde ⇌ H+ + NADH + S-Formylglutathionate in the cytoplasm. Formaldehyde dehydrogenase (EC 1.1.1.284, 1.2.1.1), encoded by Adh5.
- H2O + S-Formylglutathionate → H+ + Formate + Reduced Glutathione in the cytoplasm. S-Formylglutathione hydralase (EC 3.1.2.12), encoded by Esd.
- Reduced Glutathione + L-Dopaquinone ⇌ 5-S-Glutathionyl-L-Dopa in the cytoplasm. Glutathione Transferase, no gene assigned.
- Reduced Glutathione + Dopamine O-Quinone ⇌ 5-S-Glutathionyl-Dopamine in the cytoplasm. Glutathione Transferase, no gene assigned.
- Dopamine + Formaldehyde ⇌ H2O + 6,7-Dihydroxy-1,2,3,4-Tetrahydroisoquinoline in the cytoplasm. RE2130, no gene assigned.
- S-Adenosyl-L-Methionine + Adrenaline → H+ + S-Adenosyl-L-Homocysteine + Metanephrine in the cytoplasm. S-Adenosyl-L-methionine:catechol O-methyltransferase (EC 2.1.1.6), encoded by Comtd1.
- 3'-Phosphoadenylyl Sulfate + Norepinephrine → H+ + Adenosine 3,5-Bismonophosphate + Sulfate Derivative Of Norepinephrine in the cytoplasm. Norepinephrine Sulfotransferase, encoded by Sult1a1.
- S-Adenosyl-L-Methionine + Norepinephrine → H+ + S-Adenosyl-L-Homocysteine + L-Normetanephrine in the cytoplasm. S-Adenosyl-L-methionine:catechol O-methyltransferase (EC 2.1.1.6), encoded by Comt or Comtd1.
- H2O + Oxygen + L-Normetanephrine → Hydrogen Peroxide + Ammonium + 3-Methoxy-4-Hydroxyphenylglycolaldehyde in the cytoplasm. Monoamine oxidase (L-Normetanephrine) (EC 1.4.3.4), encoded by Maoa or Maob.
- H2O + NAD+ + 3-Methoxy-4-Hydroxyphenylglycolaldehyde → 2 H+ + NADH + 3-Methoxy-4-Hydroxymandelate in the cytoplasm. 3-Methoxy-4-hydroxyphenylglycolaldehyde:NAD+ oxidoreductase (EC 1.2.1.5), encoded by Aldh3b3 or Aldh3b2 or Aldh1a3 or Aldh3b1 or Aldh3a1.
- H2O + NADP+ + 3-Methoxy-4-Hydroxyphenylglycolaldehyde ⇌ 2 H+ + NADPH + 3-Methoxy-4-Hydroxymandelate in the cytoplasm. 3-Methoxy-4-hydroxyphenylglycolaldehyde:NADP+ oxidoreductase (EC 1.2.1.5), encoded by Aldh3b3 or Aldh3b2 or Aldh1a3 or Aldh3b1 or Aldh3a1.
- S-Adenosyl-L-Methionine + Dopamine → H+ + S-Adenosyl-L-Homocysteine + 3-Methoxytyramine in the cytoplasm. Dopamine:amet O-methyltransferase (EC 2.1.1.6), encoded by Comt.
- H2O + Oxygen + 3-Methoxytyramine → Hydrogen Peroxide + Ammonium + (4-Hydroxy-3-Methoxyphenyl)Acetaldehyde in the cytoplasm. 3-Methoxytyramine:oxygen oxidoreductase (deaminating) (EC 1.4.3.4), encoded by Maoa or Maob.
- 3-Methoxytyramine + Acetaldehyde ⇌ H2O + N-Methylsalsolinol in the cytoplasm. RE1925, no gene assigned.
- 3'-Phosphoadenylyl Sulfate + Dopamine → H+ + Adenosine 3,5-Bismonophosphate + Dopamine 3-O-Sulfate in the cytoplasm. Dopamine Sulfotransferase (EC 2.8.2.1), encoded by Sult1a1.
- Hydrogen Peroxide + Dopamine → 2 H2O + Dopamine O-Quinone in the cytoplasm. Peroxidase, encoded by Tpo or Prdx6.
- L-Cysteine + Dopamine O-Quinone → 5-S-Cysteinyldopamine in the cytoplasm. Dopamine-O-Quinone Cysteine Addition, no gene assigned.
- 3'-Phosphoadenylyl Sulfate + Dopamine → H+ + Adenosine 3,5-Bismonophosphate + Dopamine 4-O-Sulphate in the cytoplasm. Dopamine 4-O-Sulfotransferase, encoded by Sult1a1.
- Dopamine + Uridine-5'-Diphosphate-Glucuronate → H+ + Uridine Diphosphate + Dopamine-4-O-Glucuronide in the cytoplasm. Dopamine 4-O-Glucuronidation, encoded by (Chpf and Chsy1) or Chsy3 or Csgalnact2 or Csgalnact1.
- Dopamine + Uridine-5'-Diphosphate-Glucuronate → H+ + Uridine Diphosphate + Dopamine-3-O-Glucuronide in the cytoplasm. Dopamine 3-O-Glucuronidation, encoded by (Chpf and Chsy1) or Chsy3 or Csgalnact2 or Csgalnact1.
- Oxygen + 2 Dopamine → 2 H2O + 2 Dopamine O-Quinone in the cytoplasm. Tyrosinase: Dopamine Oxidation, encoded by Tyr.
- Oxygen + 2 L-Dopa → 2 H2O + 2 L-Dopaquinone in the cytoplasm. Tyrosine:dopa oxidase (dopaquinone producing 2) (EC 1.14.18.1), encoded by Tyr.
- L-Cysteine + L-Dopaquinone ⇌ 5-S-Cysteinyldopa in the cytoplasm. RE1915C, no gene assigned.
- H+ + L-Tyrosine → CO2 + Tyramine in the cytoplasm. L-Tyrosine carboxy-lyase (EC 4.1.1.25, 4.1.1.28), encoded by Ddc.
- 3'-Phosphoadenylyl Sulfate + Tyramine → H+ + Adenosine 3,5-Bismonophosphate + Tyramine O-Sulfate in the cytoplasm. Tyramine Sulfotransferase, encoded by Sult1a1.
- H2O + Oxygen + Tyramine → Hydrogen Peroxide + Ammonium + (4-Hydroxyphenyl)Acetaldehyde in the cytoplasm. Tyramine:oxygen oxidoreductase(deaminating)(flavin-containing) (cytosol) (EC 1.4.3.21, 1.4.3.22, 1.4.3.4, 1.4.9.2, 1.4.99.4), encoded by Maoa or Maob.
- H2O + NADP+ + (4-Hydroxyphenyl)Acetaldehyde ⇌ 2 H+ + NADPH + 4-Hydroxyphenylacetate in the cytoplasm. 4HOXPACDOX LPAREN NADP RPAREN (EC 1.2.1.5), encoded by Aldh3b3 or Aldh3b2 or Aldh1a3 or Aldh3b1 or Aldh3a1.
- Oxygen + 2 L-Tyrosine → 2 L-Dopa in the cytoplasm. Tyrosine:dopa oxidase (EC 1.14.18.1), encoded by Tyr.
- H2O + 3,5-Diiodo-L-Thyronine 4-O-Sulfate ⇌ H+ + Sulfate + 3,5-Diiodo-L-Thyronine in the cytoplasm. Steryl-Sulfatase, no gene assigned.
- H2O + 3,3-Diiodo-L-Thyronine 4-O-Sulfate ⇌ H+ + Sulfate + 3,3-Diiodo-L-Thyronine in the cytoplasm. Steryl-Sulfatase, no gene assigned.
- 3'-Phosphoadenylyl Sulfate + 3,3-Diiodo-L-Thyronine → H+ + Adenosine 3,5-Bismonophosphate + 3,3-Diiodo-L-Thyronine 4-O-Sulfate in the cytoplasm. RE0912, encoded by Sult4a1 or Sult1a1.
- H2O + 3-Monoiodo-L-Thyronine 4-O-Sulfate ⇌ H+ + Sulfate + 3-Monoiodo-L-Thyronine in the cytoplasm. Steryl-Sulfatase, no gene assigned.
- Oxygen + H+ + NADPH + 2-Phenylethanaminium → H2O + NADP+ + Tyramine in the cytoplasm. Formation of Tyraminium, no gene assigned.
- 2-Oxoglutarate + L-Tyrosine ⇌ 3-(4-Hydroxyphenyl)Pyruvate + L-Glutamate in the cytoplasm. Tyrosine transaminase (EC 2.6.1.1, 2.6.1.5, 2.6.1.57, 2.6.1.9), encoded by Got1 or Tat.
- Oxygen + 3-(4-Hydroxyphenyl)Pyruvate → CO2 + Homogentisate in the cytoplasm. 4 Hydroxyphenylpyruvateoxygen oxidoreductase (EC 1.13.11.27), encoded by Hpd.
- Oxygen + Homogentisate → H+ + 4-Maleylacetoacetate in the cytoplasm. Homogentisateoxygen 1 2 oxidoreductase  decyclizing (EC 1.13.11.5), encoded by Hgd.
- 4-Maleylacetoacetate → 4-Fumarylacetoacetate in the cytoplasm. Maleylacetoacetate isomerase (EC 5.2.1.2), encoded by Gstz1.
- H2O + 4-Fumarylacetoacetate → H+ + Acetoacetate + Fumarate in the cytoplasm. Fumarylacetoacetase (EC 3.7.1.2), encoded by Fah.
- H2O + 5-S-Glutathionyl-L-Dopa ⇌ L-Glutamate + 5-S-Cysteinylglycine Dopa in the extracellular. Gamma-Glutamyltransferase, encoded by Ggt5.
- H2O + 5-S-Cysteinylglycine Dopa → Glycine + 5-S-Cysteinyldopa in the extracellular. Cysteinylglycine Dipeptidase, no gene assigned.
- H+ + NADPH + 2,3-Dihydro-1H-Indole-5,6-Dione → NADP+ + Leukoaminochrome in the cytoplasm. Dt-Diaphorase: NADP Quinone Oxireductase, encoded by Nqo1.
- H+ + NADH + 2,3-Dihydro-1H-Indole-5,6-Dione → NAD+ + Leukoaminochrome in the cytoplasm. Dt-Diaphorase: NAD Quinone Oxireductase, encoded by Nqo1.
- 2,3-Dihydro-1H-Indole-5,6-Dione ⇌ Dopaminochrome in the cytoplasm. 2, 3-Dihydro-1H-Indole-5, 6-Dione Tautomerization, no gene assigned.

Genes: Comt, Aldh3a1, Aldh3b3, Aldh3b2, Aldh1a3, Aldh3b1, Hpd, Ddc, Maoa, Maob, Aoc3, Aoc1, Aoc2, Moxd1, Dbh, Sult1a1, Adh5, Fah, Hgd, Gstz1, Pnmt, Comtd1, Esd, Th, Tyr, Sult4a1, Tpo, Prdx6, Got1, Tat, Chpf, Chsy1, Chsy3, Csgalnact2, Csgalnact1, Ggt5, Nqo1